EMBL GEMs Aeromicrobium massiliense JC14: Transport, Inner Membrane
Organism: Aeromicrobium massiliense JC14
101 reactions and 58 genes.
The model file names no subsystems; reactions are grouped by the subsystem or pathway that their identifiers have in BiGG, VMH, KEGG or MetaCyc, so a group may be only a fragment of its pathway.

1. 1,2 diacylglycerol transport via flipping (periplasm to cytoplasm, n-C16:1)
   1,2-Diacyl-sn-glycerol (dihexadec-9-enoyl, n-C16:1) [periplasm] => 1,2-Diacyl-sn-glycerol (dihexadec-9-enoyl, n-C16:1) [cytosol]

2. 1,2 diacylglycerol transport via flipping (periplasm to cytoplasm, n-C18:1)
   1,2-Diacyl-sn-glycerol (dioctadec-11-enoyl, n-C18:1) [periplasm] => 1,2-Diacyl-sn-glycerol (dioctadec-11-enoyl, n-C18:1) [cytosol]

3. 2-Acyl-sn-glycero-3-phosphatidate (n-C16:1) transporter via facilitated diffusion (periplasm)
   2-hexadec-9-enoyl-sn-glycerol 3-phosphate [periplasm] => 2-hexadec-9-enoyl-sn-glycerol 3-phosphate [cytosol]

4. 2-Acyl-sn-glycero-3-phosphatidate (n-C18:0) transporter via facilitated diffusion (periplasm)
   2-octadecanoyl-sn-glycerol 3-phosphate [periplasm] => 2-octadecanoyl-sn-glycerol 3-phosphate [cytosol]

5. 2-Acyl-sn-glycero-3-phosphoethanolamine (n-C12:0) transporter via facilitated diffusion (periplasm)
   2-Acyl-sn-glycero-3-phosphoethanolamine (n-C12:0) [periplasm] => 2-Acyl-sn-glycero-3-phosphoethanolamine (n-C12:0) [cytosol]

6. 2-Acyl-sn-glycero-3-phosphoethanolamine (n-C14:0) transporter via facilitated diffusion (periplasm)
   2-Acyl-sn-glycero-3-phosphoethanolamine (n-C14:0) [periplasm] => 2-Acyl-sn-glycero-3-phosphoethanolamine (n-C14:0) [cytosol]

7. 2-Acyl-sn-glycero-3-phosphoethanolamine (n-C14:1) transporter via facilitated diffusion (periplasm)
   2-Acyl-sn-glycero-3-phosphoethanolamine (n-C14:1) [periplasm] => 2-Acyl-sn-glycero-3-phosphoethanolamine (n-C14:1) [cytosol]

8. 2-Acyl-sn-glycero-3-phosphoethanolamine (n-C16:0) transporter via facilitated diffusion (periplasm)
   2-Acyl-sn-glycero-3-phosphoethanolamine (n-C16:0) [periplasm] => 2-Acyl-sn-glycero-3-phosphoethanolamine (n-C16:0) [cytosol]

9. 2-Acyl-sn-glycero-3-phosphoethanolamine (n-C16:1) transporter via facilitated diffusion (periplasm)
   2-Acyl-sn-glycero-3-phosphoethanolamine (n-C16:1) [periplasm] => 2-Acyl-sn-glycero-3-phosphoethanolamine (n-C16:1) [cytosol]

10. 2-Acyl-sn-glycero-3-phosphoethanolamine (n-C18:0) transporter via facilitated diffusion (periplasm)
   2-Acyl-sn-glycero-3-phosphoethanolamine (n-C18:0) [periplasm] => 2-Acyl-sn-glycero-3-phosphoethanolamine (n-C18:0) [cytosol]

11. 2-Acyl-sn-glycero-3-phosphoethanolamine (n-C18:1) transporter via facilitated diffusion (periplasm)
   2-Acyl-sn-glycero-3-phosphoethanolamine (n-C18:1) [periplasm] => 2-Acyl-sn-glycero-3-phosphoethanolamine (n-C18:1) [cytosol]

12. 2-Acyl-sn-glycero-3-phosphoglycerol (n-C12:0) transporter via facilitated diffusion (periplasm)
   2-Acyl-sn-glycero-3-phosphoglycerol (n-C12:0) [periplasm] => 2-Acyl-sn-glycero-3-phosphoglycerol (n-C12:0) [cytosol]

13. 2-Acyl-sn-glycero-3-phosphoglycerol (n-C14:0) transporter via facilitated diffusion (periplasm)
   2-Acyl-sn-glycero-3-phosphoglycerol (n-C14:0) [periplasm] => 2-Acyl-sn-glycero-3-phosphoglycerol (n-C14:0) [cytosol]

14. 2-Acyl-sn-glycero-3-phosphoglycerol (n-C14:1) transporter via facilitated diffusion (periplasm)
   2-Acyl-sn-glycero-3-phosphoglycerol (n-C14:1) [periplasm] => 2-Acyl-sn-glycero-3-phosphoglycerol (n-C14:1) [cytosol]

15. 2-Acyl-sn-glycero-3-phosphoglycerol (n-C18:0) transporter via facilitated diffusion (periplasm)
   2-Acyl-sn-glycero-3-phosphoglycerol (n-C18:0) [periplasm] => 2-Acyl-sn-glycero-3-phosphoglycerol (n-C18:0) [cytosol]

16. 2DHGLCNkt tpp
   H+ [periplasm] + 2-Dehydro-D-gluconate [periplasm] => H+ [cytosol] + 2-Dehydro-D-gluconate [cytosol]

17. 4-hydroxybenzoaldehyde transport in via proton symport  (periplasm)
   H+ [periplasm] + 4-Hydroxybenzaldehyde [periplasm] => H+ [cytosol] + 4-Hydroxybenzaldehyde [cytosol]

18. 4 hydroxyphenylacetate transport in via proton symport periplasm
   H+ [periplasm] + 4-Hydroxyphenylacetate [periplasm] => H+ [cytosol] + 4-Hydroxyphenylacetate [cytosol]
   Genes: WP_019144520.1 or WP_019144880.1

19. Adenine transport via proton symport (reversible) (periplasm)
   Adenine [periplasm] + H+ [periplasm] <=> Adenine [cytosol] + H+ [cytosol]
   Genes: WP_038951811.1

20. L-arginine transport via ABC system (periplasm), EC 3.6.3.21
   ATP [cytosol] + H2O [cytosol] + L-Arginine [periplasm] => ADP [cytosol] + L-Arginine [cytosol] + H+ [cytosol] + Phosphate [cytosol]
   Genes: WP_019143975.1 and WP_019144875.1

21. Arginine/ornithine antiporter (periplasm)
   Ornithine [cytosol] + L-Arginine [periplasm] <=> L-Arginine [cytosol] + Ornithine [periplasm]
   Genes: WP_019144019.1

22. Arsenite transporter via sodium antiport (periplasm)
   Arsenite [cytosol] + Sodium [periplasm] => Sodium [cytosol] + Arsenite [periplasm]
   Genes: WP_081591774.1

23. Arsenite efflux via ATP hydrolysis (periplasm), EC 3.6.3.16
   Arsenite [cytosol] + ATP [cytosol] + H2O [cytosol] => ADP [cytosol] + H+ [cytosol] + Phosphate [cytosol] + Arsenite [periplasm]
   Genes: WP_019146220.1

24. Benzaldehyde transport in via proton symport (periplasm)
   H+ [periplasm] + Benzaldehyde [periplasm] => H+ [cytosol] + Benzaldehyde [cytosol]

25. Benzoate transport in via proton symport (periplasm)
   H+ [periplasm] + Benzoate [periplasm] => H+ [cytosol] + Benzoate [cytosol]
   Genes: WP_019144511.1

26. Calcium transport via ABC system (periplasm), EC 3.6.3.8
   ATP [cytosol] + H2O [cytosol] + Calcium [periplasm] => ADP [cytosol] + Calcium [cytosol] + H+ [cytosol] + Phosphate [cytosol]
   Genes: WP_019145861.1

27. L-Cysteinylglycine (Cys-Gly) transport via ABC system (periplasm)
   ATP [cytosol] + H2O [cytosol] + Cys-Gly [periplasm] => ADP [cytosol] + Cys-Gly [cytosol] + H+ [cytosol] + Phosphate [cytosol]

28. CO2 transporter via diffusion (periplasm)
   CO2 [periplasm] <=> CO2 [cytosol]
   Genes: none (spontaneous)

29. D-alanine transport in via proton symport (periplasm)
   D-Alanine [periplasm] + H+ [periplasm] => D-Alanine [cytosol] + H+ [cytosol]

30. Ethanol reversible transport via diffusion (periplasm)
   Ethanol [periplasm] <=> Ethanol [cytosol]
   Genes: none (spontaneous)

31. Fatty-acid--CoA ligase (isobutanoate transport via vectoral Co-A coupling)
   ATP [cytosol] + Coenzyme A [cytosol] + H+ [periplasm] + Isobutyrate [periplasm] => AMP [cytosol] + H+ [cytosol] + Diphosphate [cytosol] + Isobutyryl-CoA [cytosol]

32. Iron (II) transport via ABC system (GTP) (periplasm)
   GTP [cytosol] + H2O [cytosol] + Fe2+ [periplasm] => Fe2+ [cytosol] + GDP [cytosol] + H+ [cytosol] + Phosphate [cytosol]
   Genes: WP_019144938.1

33. Iron (III) transport via ABC system (GTP) (periplasm)
   GTP [cytosol] + H2O [cytosol] + Fe3+ [periplasm] => Fe3+ [cytosol] + GDP [cytosol] + H+ [cytosol] + Phosphate [cytosol]
   Genes: WP_019144938.1

34. Enterochelin transport2 via ABC system periplasm
   ATP [cytosol] + Enterochelin [cytosol] + H2O [cytosol] => ADP [cytosol] + H+ [cytosol] + Phosphate [cytosol] + Enterochelin [periplasm]
   Genes: WP_019146421.1

35. D-galactose transport via ABC system (periplasm), EC 3.6.3.17
   ATP [cytosol] + H2O [cytosol] + D-Galactose [periplasm] => ADP [cytosol] + D-Galactose [cytosol] + H+ [cytosol] + Phosphate [cytosol]
   Genes: (WP_019144476.1 and WP_019144477.1 and WP_019144478.1 and WP_019144479.1) or (WP_019144476.1 and WP_019144478.1 and WP_019144479.1 and WP_038951740.1)

36. D-galactose transport in via proton symport (periplasm)
   D-Galactose [periplasm] + H+ [periplasm] => D-Galactose [cytosol] + H+ [cytosol]
   Genes: WP_019144693.1

37. D-gluconate transport via proton symport, reversible (periplasm)
   D-Gluconate [periplasm] + H+ [periplasm] <=> D-Gluconate [cytosol] + H+ [cytosol]
   Genes: WP_019145349.1

38. D-glucose transport in via proton symport (periplasm)
   D-Glucose [periplasm] + H+ [periplasm] => D-Glucose [cytosol] + H+ [cytosol]
   Genes: WP_019144693.1

39. 4-aminobutyrate/glutamate antiport (periplasm)
   4-Aminobutanoate [cytosol] + L-Glutamate [periplasm] <=> L-Glutamate [cytosol] + 4-Aminobutanoate [periplasm]
   Genes: WP_019146479.1

40. Glycerol-3-phosphate : phosphate antiporter (periplasm)
   Phosphate [cytosol] + Glycerol 3-phosphate [periplasm] => Glycerol 3-phosphate [cytosol] + Phosphate [periplasm]

41. Glycerol transport via channel (periplasm)
   Glycerol [cytosol] <=> Glycerol [periplasm]
   Genes: WP_081591988.1 (can also be spontaneous)

42. Glutathione export via ABC system (cytoplasm to periplasm)
   ATP [cytosol] + Reduced glutathione [cytosol] + H2O [cytosol] => ADP [cytosol] + H+ [cytosol] + Phosphate [cytosol] + Reduced glutathione [periplasm]
   Genes: WP_019143651.1

43. H2O transport via diffusion (periplasm)
   H2O [periplasm] <=> H2O [cytosol]
   Genes: none (spontaneous)

44. Hexanoate transport via proton symport, reversible (periplasm)
   H+ [periplasm] + Hexanoate (n-C6:0) [periplasm] <=> H+ [cytosol] + Hexanoate (n-C6:0) [cytosol]

45. Na+/myo-inositol symporter (periplasm)
   Myo-Inositol [periplasm] + Sodium [periplasm] => Myo-Inositol [cytosol] + Sodium [cytosol]
   Genes: WP_019146117.1

46. Lactose transport via proton aniport (periplasm)
   Lactose [cytosol] + H+ [periplasm] => H+ [cytosol] + Lactose [periplasm]
   Genes: WP_019146256.1

47. L-leucine transport via ABC system (periplasm)
   ATP [cytosol] + H2O [cytosol] + L-Leucine [periplasm] => ADP [cytosol] + H+ [cytosol] + L-Leucine [cytosol] + Phosphate [cytosol]
   Genes: (WP_019144043.1 and WP_019144046.1 and WP_019144137.1 and WP_020691376.1) or (WP_019145500.1 and WP_019145501.1 and WP_019145502.1 and WP_019145503.1 and WP_019146445.1)

48. Methanol reversible transport via diffusion (periplasm)
   Methanol [periplasm] <=> Methanol [cytosol]
   Genes: none (spontaneous)

49. Manganese (Mn+2) transport in via proton symport (periplasm)
   H+ [periplasm] + Mn2+ [periplasm] => H+ [cytosol] + Mn2+ [cytosol]
   Genes: WP_019144259.1 and WP_019144260.1 and WP_019144261.1

50. Oxalate:Formate antiporter (periplasm)
   Formate [cytosol] + Oxalate [periplasm] <=> Oxalate [cytosol] + Formate [periplasm]

51. Phosphatidate transport via ABC system (n-C16:0, periplasm)
   ATP [cytosol] + H2O [cytosol] + 1,2-dihexadecanoyl-sn-glycerol 3-phosphate [cytosol] => ADP [cytosol] + H+ [cytosol] + Phosphate [cytosol] + 1,2-dihexadecanoyl-sn-glycerol 3-phosphate [periplasm]
   Genes: WP_019144005.1

52. Phosphatidate transport via ABC system (n-C16:1, periplasm)
   ATP [cytosol] + H2O [cytosol] + 1,2-dihexadec-9-enoyl-sn-glycerol 3-phosphate [cytosol] => ADP [cytosol] + H+ [cytosol] + Phosphate [cytosol] + 1,2-dihexadec-9-enoyl-sn-glycerol 3-phosphate [periplasm]
   Genes: WP_019144005.1

53. Phosphatidate transport via ABC system (n-C18:0, periplasm)
   ATP [cytosol] + H2O [cytosol] + 1,2-dioctadecanoyl-sn-glycerol 3-phosphate [cytosol] => ADP [cytosol] + H+ [cytosol] + Phosphate [cytosol] + 1,2-dioctadecanoyl-sn-glycerol 3-phosphate [periplasm]
   Genes: WP_019144005.1

54. Phosphatidate transport via ABC system (n-C18:1, periplasm)
   ATP [cytosol] + H2O [cytosol] + 1,2-dioctadec-11-enoyl-sn-glycerol 3-phosphate [cytosol] => ADP [cytosol] + H+ [cytosol] + Phosphate [cytosol] + 1,2-dioctadec-11-enoyl-sn-glycerol 3-phosphate [periplasm]
   Genes: WP_019144005.1

55. Phosphatidylethanolamine transport via ABC system (n-C12:0, periplasm)
   ATP [cytosol] + H2O [cytosol] + Phosphatidylethanolamine (didodecanoyl, n-C12:0) [cytosol] => ADP [cytosol] + H+ [cytosol] + Phosphate [cytosol] + Phosphatidylethanolamine (didodecanoyl, n-C12:0) [periplasm]
   Genes: WP_019144005.1

56. Phosphatidylethanolamine transport via ABC system (n-C14:0, periplasm)
   ATP [cytosol] + H2O [cytosol] + Phosphatidylethanolamine (ditetradecanoyl, n-C14:0) [cytosol] => ADP [cytosol] + H+ [cytosol] + Phosphate [cytosol] + Phosphatidylethanolamine (ditetradecanoyl, n-C14:0) [periplasm]
   Genes: WP_019144005.1

57. Phosphatidylethanolamine transport via ABC system (n-C14:1, periplasm)
   ATP [cytosol] + H2O [cytosol] + Phosphatidylethanolamine (ditetradec-7-enoyl, n-C14:1) [cytosol] => ADP [cytosol] + H+ [cytosol] + Phosphate [cytosol] + Phosphatidylethanolamine (ditetradec-7-enoyl, n-C14:1) [periplasm]
   Genes: WP_019144005.1

58. Phosphatidylethanolamine transport via ABC system (n-C16:0, periplasm)
   ATP [cytosol] + H2O [cytosol] + Phosphatidylethanolamine (dihexadecanoyl, n-C16:0) [cytosol] => ADP [cytosol] + H+ [cytosol] + Phosphate [cytosol] + Phosphatidylethanolamine (dihexadecanoyl, n-C16:0) [periplasm]
   Genes: WP_019144005.1

59. Phosphatidylethanolamine transport via ABC system (n-C16:1, periplasm)
   ATP [cytosol] + H2O [cytosol] + Phosphatidylethanolamine (dihexadec-9enoyl, n-C16:1) [cytosol] => ADP [cytosol] + H+ [cytosol] + Phosphate [cytosol] + Phosphatidylethanolamine (dihexadec-9enoyl, n-C16:1) [periplasm]
   Genes: WP_019144005.1

60. Phosphatidylethanolamine transport via ABC system (n-C18:0, periplasm)
   ATP [cytosol] + H2O [cytosol] + Phosphatidylethanolamine (dioctadecanoyl, n-C18:0) [cytosol] => ADP [cytosol] + H+ [cytosol] + Phosphate [cytosol] + Phosphatidylethanolamine (dioctadecanoyl, n-C18:0) [periplasm]
   Genes: WP_019144005.1

61. Phosphatidylethanolamine transport via ABC system (n-C18:1, periplasm)
   ATP [cytosol] + H2O [cytosol] + Phosphatidylethanolamine (dioctadec-11-enoyl, n-C18:1) [cytosol] => ADP [cytosol] + H+ [cytosol] + Phosphate [cytosol] + Phosphatidylethanolamine (dioctadec-11-enoyl, n-C18:1) [periplasm]
   Genes: WP_019144005.1

62. Phosphatidylglycerol transport via ABC system (n-C12:0, periplasm)
   ATP [cytosol] + H2O [cytosol] + Phosphatidylglycerol (didodecanoyl, n-C12:0) [cytosol] => ADP [cytosol] + H+ [cytosol] + Phosphate [cytosol] + Phosphatidylglycerol (didodecanoyl, n-C12:0) [periplasm]
   Genes: WP_019144005.1

63. Phosphatidylglycerol transport via ABC system (n-C14:0, periplasm)
   ATP [cytosol] + H2O [cytosol] + Phosphatidylglycerol (ditetradecanoyl, n-C14:0) [cytosol] => ADP [cytosol] + H+ [cytosol] + Phosphate [cytosol] + Phosphatidylglycerol (ditetradecanoyl, n-C14:0) [periplasm]
   Genes: WP_019144005.1

64. Phosphatidylglycerol transport via ABC system (n-C14:1, periplasm)
   ATP [cytosol] + H2O [cytosol] + Phosphatidylglycerol (ditetradec-7-enoyl, n-C14:1) [cytosol] => ADP [cytosol] + H+ [cytosol] + Phosphate [cytosol] + Phosphatidylglycerol (ditetradec-7-enoyl, n-C14:1) [periplasm]
   Genes: WP_019144005.1

65. Phosphatidylglycerol transport via ABC system (n-C16:0, periplasm)
   ATP [cytosol] + H2O [cytosol] + Phosphatidylglycerol (dihexadecanoyl, n-C16:0) [cytosol] => ADP [cytosol] + H+ [cytosol] + Phosphate [cytosol] + Phosphatidylglycerol (dihexadecanoyl, n-C16:0) [periplasm]
   Genes: WP_019144005.1

66. Phosphatidylglycerol transport via ABC system (n-C16:1, periplasm)
   ATP [cytosol] + H2O [cytosol] + Phosphatidylglycerol (dihexadec-9-enoyl, n-C16:1) [cytosol] => ADP [cytosol] + H+ [cytosol] + Phosphate [cytosol] + Phosphatidylglycerol (dihexadec-9-enoyl, n-C16:1) [periplasm]
   Genes: WP_019144005.1

67. Phosphatidylglycerol transport via ABC system (n-C18:0, periplasm)
   ATP [cytosol] + H2O [cytosol] + Phosphatidylglycerol (dioctadecanoyl, n-C18:0) [cytosol] => ADP [cytosol] + H+ [cytosol] + Phosphate [cytosol] + Phosphatidylglycerol (dioctadecanoyl, n-C18:0) [periplasm]
   Genes: WP_019144005.1

68. Phosphatidylglycerol transport via ABC system (n-C18:1, periplasm)
   ATP [cytosol] + H2O [cytosol] + Phosphatidylglycerol (dioctadec-11-enoyl, n-C18:1) [cytosol] => ADP [cytosol] + H+ [cytosol] + Phosphate [cytosol] + Phosphatidylglycerol (dioctadec-11-enoyl, n-C18:1) [periplasm]
   Genes: WP_019144005.1

69. Phosphatidylglycerophosphate transport via ABC system (n-C16:0, periplasm)
   ATP [cytosol] + H2O [cytosol] + Phosphatidylglycerophosphate (dihexadecanoyl, n-C16:0) [cytosol] => ADP [cytosol] + H+ [cytosol] + Phosphate [cytosol] + Phosphatidylglycerophosphate (dihexadecanoyl, n-C16:0) [periplasm]
   Genes: WP_019144005.1

70. Phosphatidylglycerophosphate transport via ABC system (n-C18:0, periplasm)
   ATP [cytosol] + H2O [cytosol] + Phosphatidylglycerophosphate (dioctadecanoyl, n-C18:0) [cytosol] => ADP [cytosol] + H+ [cytosol] + Phosphate [cytosol] + Phosphatidylglycerophosphate (dioctadecanoyl, n-C18:0) [periplasm]
   Genes: WP_019144005.1

71. Protoheme transport via ABC system (periplasm), EC 3.6.3.41
   ATP [cytosol] + H2O [cytosol] + Protoheme [cytosol] => ADP [cytosol] + H+ [cytosol] + Phosphate [cytosol] + Protoheme [periplasm]

72. Na+/Propionate symporter (periplasm)
   Sodium [periplasm] + Propionate (n-C3:0) [periplasm] => Sodium [cytosol] + Propionate (n-C3:0) [cytosol]

73. L-proline transport via ABC system (periplasm)
   ATP [cytosol] + H2O [cytosol] + L-Proline [periplasm] => ADP [cytosol] + H+ [cytosol] + Phosphate [cytosol] + L-Proline [cytosol]
   Genes: WP_019145500.1 and WP_019145501.1 and WP_019145502.1 and WP_019145503.1 and WP_019146445.1

74. Putrescine transport via ABC system (periplasm), EC 3.6.3.31
   ATP [cytosol] + H2O [cytosol] + Putrescine [periplasm] => ADP [cytosol] + H+ [cytosol] + Phosphate [cytosol] + Putrescine [cytosol]
   Genes: WP_019145197.1 and WP_019145198.1 and WP_019145199.1 and WP_019145200.1

75. Putrescine transport in via proton symport
   H+ [periplasm] + Putrescine [periplasm] => H+ [cytosol] + Putrescine [cytosol]
   Genes: WP_019145667.1

76. D-ribose transport via ABC system (periplasm), EC 3.6.3.17
   ATP [cytosol] + H2O [cytosol] + D-Ribose [periplasm] => ADP [cytosol] + H+ [cytosol] + Phosphate [cytosol] + D-Ribose [cytosol]
   Genes: WP_019145102.1 or (WP_019144476.1 and WP_019144477.1 and WP_019144478.1) or (WP_019144476.1 and WP_019144477.1 and WP_019144478.1 and WP_019144479.1) or (WP_019144476.1 and WP_019144478.1 and WP_019144479.1 and WP_038951740.1)

77. Salmochelin S4 transport via ABC system periplasm
   ATP [cytosol] + H2O [cytosol] + Salmochelin-S4 [cytosol] => ADP [cytosol] + H+ [cytosol] + Phosphate [cytosol] + Salmochelin-S4 [periplasm]
   Genes: WP_019146421.1

78. Shikimate transport in via proton symport (periplasm)
   H+ [periplasm] + Shikimate [periplasm] => H+ [cytosol] + Shikimate [cytosol]
   Genes: WP_019143768.1

79. Taurine transport via ABC system (periplasm), EC 3.6.3.36
   ATP [cytosol] + H2O [cytosol] + Taurine [periplasm] => ADP [cytosol] + H+ [cytosol] + Phosphate [cytosol] + Taurine [cytosol]

80. UHBZ1t LPAREN pp RPAREN
   H+ [periplasm] + 4-Hydroxybenzoate [periplasm] <=> 4-Hydroxybenzoate [cytosol] + H+ [cytosol]
   Genes: WP_019144330.1

81. Uracil transport in via proton symport (periplasm)
   H+ [periplasm] + Uracil [periplasm] => H+ [cytosol] + Uracil [cytosol]
   Genes: WP_019144256.1

82. Urea transport via facilitate diffusion (periplasm)
   Urea [periplasm] <=> Urea [cytosol]
   Genes: WP_081591988.1

83. Uridine transport in via proton symport (periplasm)
   H+ [periplasm] + Uridine [periplasm] <=> H+ [cytosol] + Uridine [cytosol]

84. Vanillateproton symport transport
   H+ [periplasm] + Vanillate [periplasm] <=> H+ [cytosol] + Vanillate [cytosol]
   Genes: WP_019144156.1

85. Vanillinproton symport transport
   H+ [periplasm] + Vanillin [periplasm] <=> H+ [cytosol] + Vanillin [cytosol]
   Genes: WP_019144156.1

86. L-arabinose transport via proton symport (periplasm)
   L-Arabinose [periplasm] + H+ [periplasm] <=> L-Arabinose [cytosol] + H+ [cytosol]

87. L-arabinose transport via proton antiport (periplasm)
   L-Arabinose [cytosol] + H+ [periplasm] => H+ [cytosol] + L-Arabinose [periplasm]
   Genes: WP_019146256.1

88. Arsenate reversible transport via symport (periplasm)
   H+ [periplasm] + Arsenate [periplasm] <=> Arsenate [cytosol] + H+ [cytosol]
   Genes: WP_049798211.1

89. Arsenate transporter via sodium antiport (periplasm)
   Arsenate [cytosol] + Sodium [periplasm] => Sodium [cytosol] + Arsenate [periplasm]
   Genes: WP_081591774.1

90. L-cysteine uptake via ABC system (periplasm), EC 3.6.3.21
   ATP [cytosol] + H2O [cytosol] + L-Cysteine [periplasm] => ADP [cytosol] + L-Cysteine [cytosol] + H+ [cytosol] + Phosphate [cytosol]
   Genes: WP_019143976.1 and WP_019144875.1 and WP_019144877.1

91. L-cysteine export via facilitated transport
   L-Cysteine [cytosol] => L-Cysteine [periplasm]
   Genes: WP_019144160.1 or WP_019144226.1 or WP_019144696.1

92. D-arabinose transport via proton symport (periplasm)
   H+ [periplasm] + D Arabinose [periplasm] => H+ [cytosol] + D Arabinose [cytosol]

93. D-arabinose transport via proton antiport (periplasm)
   H+ [periplasm] + D Arabinose [cytosol] => H+ [cytosol] + D Arabinose [periplasm]
   Genes: WP_019146256.1 or WP_020691757.1

94. L-lysine transport via ABC system (periplasm), EC 3.6.3.21
   ATP [cytosol] + H2O [cytosol] + L-Lysine [periplasm] => ADP [cytosol] + H+ [cytosol] + L-Lysine [cytosol] + Phosphate [cytosol]
   Genes: WP_019143975.1 and WP_019144875.1

95. L-lysine transport out via proton antiport (cytoplasm to periplasm)
   L-Lysine [cytosol] + H+ [periplasm] => H+ [cytosol] + L-Lysine [periplasm]
   Genes: WP_019145131.1

96. Melibiose transport in via symport (periplasm)
   H+ [periplasm] + Melibiose [periplasm] => H+ [cytosol] + Melibiose [cytosol]
   Genes: WP_019146393.1

97. Melibiose transport in via antiport (periplasm)
   Melibiose [cytosol] + H+ [periplasm] => H+ [cytosol] + Melibiose [periplasm]
   Genes: WP_019146256.1

98. Spermidine transport via ABC system (periplasm), EC 3.6.3.31
   ATP [cytosol] + H2O [cytosol] + Spermidine [periplasm] => ADP [cytosol] + H+ [cytosol] + Phosphate [cytosol] + Spermidine [cytosol]
   Genes: WP_019145197.1 and WP_019145198.1 and WP_019145199.1 and WP_019145200.1

99. Spermidine transport out via proton antiport (periplasm)
   Spermidine [cytosol] + H+ [periplasm] => H+ [cytosol] + Spermidine [periplasm]

100. L-threonine efflux transport via proton antiport (periplasm)
   L-Threonine [cytosol] + H+ [periplasm] => H+ [cytosol] + L-Threonine [periplasm]
   Genes: WP_081591795.1 or WP_081591962.1

101. L-threonine reversible transport via proton symport (periplasm)
   H+ [periplasm] + L-Threonine [periplasm] <=> H+ [cytosol] + L-Threonine [cytosol]

Genes: WP_019144520.1, WP_019144880.1, WP_038951811.1, WP_019146256.1, WP_019143975.1, WP_019144875.1, WP_019144019.1, WP_081591774.1, WP_019146220.1, WP_049798211.1, WP_019144511.1, WP_019145861.1, WP_019143976.1, WP_019144877.1, WP_019144160.1, WP_019144226.1, WP_019144696.1, WP_020691757.1, WP_019144938.1, WP_019146421.1, WP_019144476.1, WP_019144477.1, WP_019144478.1, WP_019144479.1, WP_038951740.1, WP_019144693.1, WP_019145349.1, WP_019146479.1, WP_081591988.1, WP_019143651.1, WP_019146117.1, WP_019144043.1, WP_019144046.1, WP_019144137.1, WP_020691376.1, WP_019145500.1, WP_019145501.1, WP_019145502.1, WP_019145503.1, WP_019146445.1, WP_019145131.1, WP_019146393.1, WP_019144259.1, WP_019144260.1, WP_019144261.1, WP_019144005.1, WP_019145197.1, WP_019145198.1, WP_019145199.1, WP_019145200.1, WP_019145667.1, WP_019145102.1, WP_019143768.1, WP_081591795.1, WP_081591962.1, WP_019144330.1, WP_019144256.1, WP_019144156.1